Membrane Lipid Metabolism in an organism or community that the file does not name
Subsystem of R. opacus PD630 (LBLQMM/RhodococcusGSM), a genome-scale metabolic model of an organism or community that the file does not name. It holds 57 reactions and 52 genes.
The model file names no subsystems; reactions are grouped by the subsystem or pathway that their identifiers have in BiGG, VMH, KEGG or MetaCyc, so a group may be only a fragment of its pathway.

- Butanoyl-CoA + FAD <-> Crotonoyl-CoA + FADH2 in the cytosol. Acyl-CoA dehydrogenase (butanoyl-CoA) (EC 1.3.3.6, 1.3.8.1, 1.3.8.7), encoded by WP_005241270.1 or WP_005243698.1 or WP_005244551.1 or WP_005245237.1 or WP_005245270.1 or WP_005252230.1 or WP_005252736.1 or WP_005252874.1.
- (S)-3-Hydroxybutanoyl-CoA <-> Crotonoyl-CoA + H2O in the cytosol. 3-hydroxyacyl-CoA dehydratase (3-hydroxybutanoyl-CoA) (EC 4.2.1.150, 4.2.1.17, 4.2.1.55), encoded by WP_005240312.1 or WP_005240908.1 or WP_005241264.1 or WP_005242233.1 or WP_005242640.1 or WP_005244486.1 or WP_005246568.1 or WP_005248530.1 or WP_005248565.1 or WP_005248946.1 or WP_005250863.1 or WP_005251515.1.
- FAD + Hexanoyl-CoA (n-C6:0CoA) <-> FADH2 + Trans-Hex-2-enoyl-CoA in the cytosol. Acyl-CoA dehydrogenase (hexanoyl-CoA) (EC 1.3.99.3), encoded by WP_005241270.1 or WP_005243698.1 or WP_005244551.1 or WP_005245237.1 or WP_005245270.1 or WP_005252230.1 or WP_005252736.1 or WP_005252874.1.
- (S)-3-Hydroxyhexanoyl-CoA <-> H2O + Trans-Hex-2-enoyl-CoA in the cytosol. 3-hydroxyacyl-CoA dehydratase (3-hydroxyhexanoyl-CoA) (EC 4.2.1.17, 4.2.1.74), encoded by WP_005240312.1 or WP_005240908.1 or WP_005241264.1 or WP_005242233.1 or WP_005244486.1 or WP_005246568.1 or WP_005248530.1 or WP_005248565.1 or WP_005248946.1 or WP_005250863.1 or WP_005250878.1 or WP_005251515.1.
- FAD + Octanoyl-CoA (n-C8:0CoA) <-> FADH2 + Trans-Oct-2-enoyl-CoA in the cytosol. Acyl-CoA dehydrogenase (octanoyl-CoA) (EC 1.3.3.6, 1.3.8.7, 1.3.8.8), encoded by WP_005243698.1 or WP_005244551.1 or WP_005245237.1 or WP_005245270.1 or WP_005252230.1 or WP_005252736.1 or WP_005252874.1.
- (S)-3-Hydroxyoctanoyl-CoA <-> H2O + Trans-Oct-2-enoyl-CoA in the cytosol. 3-hydroxyacyl-CoA dehydratase (3-hydroxyoctanoyl-CoA) (EC 4.2.1.17, 4.2.1.74), encoded by WP_005240312.1 or WP_005240908.1 or WP_005241264.1 or WP_005242233.1 or WP_005244486.1 or WP_005246568.1 or WP_005248530.1 or WP_005248565.1 or WP_005248946.1 or WP_005250863.1 or WP_005250878.1 or WP_005251515.1.
- Dodecanoyl-CoA (n-C12:0CoA) + FAD -> Trans-Dodec-2-enoyl-CoA + FADH2 in the cytosol. Acyl-CoA dehydrogenase (dodecanoyl-CoA) (EC 1.3.3.6, 1.3.8.7, 1.3.8.8), encoded by WP_005243698.1 or WP_005244551.1 or WP_005245237.1 or WP_005245270.1 or WP_005252230.1 or WP_005252736.1 or WP_005252874.1.
- (S)-3-Hydroxydodecanoyl-CoA <-> Trans-Dodec-2-enoyl-CoA + H2O in the cytosol. 3-hydroxyacyl-CoA dehydratase (3-hydroxydodecanoyl-CoA) (EC 4.2.1.17, 4.2.1.74), encoded by WP_005240312.1 or WP_005240908.1 or WP_005241264.1 or WP_005242233.1 or WP_005244486.1 or WP_005246568.1 or WP_005248530.1 or WP_005248565.1 or WP_005248946.1 or WP_005250863.1 or WP_005251515.1.
- FAD + Tetradecanoyl-CoA (n-C14:0CoA) <-> FADH2 + Trans-Tetradec-2-enoyl-CoA in the cytosol. Acyl-CoA dehydrogenase (tetradecanoyl-CoA) (EC 1.3.3.6, 1.3.8.7, 1.3.8.8), encoded by WP_005243698.1 or WP_005244551.1 or WP_005245237.1 or WP_005245270.1 or WP_005252230.1 or WP_005252736.1 or WP_005252874.1.
- Tetradecenoyl-CoA (n-C14:1CoA) <-> Trans-Tetradec-2-enoyl-CoA in the cytosol. 3-cis-2-trans-enoyl-CoA isomerase (EC 5.3.3.8), encoded by WP_005240312.1 or WP_005240908.1 or WP_005242233.1 or WP_005244486.1 or WP_005246568.1 or WP_005248530.1 or WP_005248565.1 or WP_005248946.1 or WP_005250863.1 or WP_005251515.1.
- (S)-3-Hydroxytetradecanoyl-CoA <-> H2O + Trans-Tetradec-2-enoyl-CoA in the cytosol. 3-hydroxyacyl-CoA dehydratase (3-hydroxytetradecanoyl-CoA) (EC 4.2.1.17, 4.2.1.74), encoded by WP_005240312.1 or WP_005240908.1 or WP_005241264.1 or WP_005242233.1 or WP_005244486.1 or WP_005246568.1 or WP_005248530.1 or WP_005248565.1 or WP_005248946.1 or WP_005250863.1 or WP_005250878.1 or WP_005251515.1.
- FAD + Stearoyl-CoA (n-C18:0CoA) <-> FADH2 + Trans-Octadec-2-enoyl-CoA in the cytosol. Acyl-CoA dehydrogenase (octadecanoyl-CoA), encoded by WP_005243698.1 or WP_005244551.1 or WP_005245237.1 or WP_005245270.1 or WP_005252230.1 or WP_005252736.1 or WP_005252874.1.
- Octadecenoyl-CoA (n-C18:1CoA) <-> Trans-Octadec-2-enoyl-CoA in the cytosol. 3-cis-2-trans-enoyl-CoA isomerase (EC 5.3.3.8), encoded by WP_005240312.1 or WP_005240908.1 or WP_005242233.1 or WP_005244486.1 or WP_005246568.1 or WP_005248530.1 or WP_005248565.1 or WP_005248946.1 or WP_005250863.1 or WP_005251515.1.
- (S)-3-Hydroxyoctadecanoyl-CoA <-> H2O + Trans-Octadec-2-enoyl-CoA in the cytosol. 3-hydroxyacyl-CoA dehydratase (3-hydroxyoctadecanoyl-CoA) (EC 4.2.1.134, 4.2.1.17), encoded by WP_005240312.1 or WP_005240908.1 or WP_005242233.1 or WP_005244486.1 or WP_005246568.1 or WP_005248530.1 or WP_005248565.1 or WP_005248946.1 or WP_005250863.1 or WP_005251515.1.
- Hexadecenoyl-CoA (n-C16:1CoA) <-> Trans-Hexadec-2-enoyl-CoA in the cytosol. 3-cis-2-trans-enoyl-CoA isomerase (EC 5.3.3.8), encoded by WP_005240312.1 or WP_005240908.1 or WP_005242233.1 or WP_005244486.1 or WP_005246568.1 or WP_005248530.1 or WP_005248565.1 or WP_005248946.1 or WP_005250863.1 or WP_005251515.1.
- FAD + Palmitoyl-CoA (n-C16:0CoA) <-> FADH2 + Trans-Hexadec-2-enoyl-CoA in the cytosol. Acyl-CoA dehydrogenase (hexadecanoyl-CoA) (EC 1.3.3.6, 1.3.8.7, 1.3.8.8), encoded by WP_005243698.1 or WP_005244551.1 or WP_005245237.1 or WP_005245270.1 or WP_005252230.1 or WP_005252736.1 or WP_005252874.1.
- (S)-3-Hydroxyhexadecanoyl-CoA <-> H2O + Trans-Hexadec-2-enoyl-CoA in the cytosol. 3-hydroxyacyl-CoA dehydratase (3-hydroxyhexadecanoyl-CoA) (EC 4.2.1.17, 4.2.1.74), encoded by WP_005240312.1 or WP_005240908.1 or WP_005241264.1 or WP_005242233.1 or WP_005244486.1 or WP_005246568.1 or WP_005248530.1 or WP_005248565.1 or WP_005248946.1 or WP_005250863.1 or WP_005250878.1 or WP_005251515.1.
- 2 Acetyl-CoA <-> Acetoacetyl-CoA + CoA in the cytosol. Acetyl-CoA C-acetyltransferase (EC 2.3.1.9), encoded by WP_005238450.1 or WP_005242715.1 or WP_005243389.1 or WP_005243703.1 or WP_005244682.1 or WP_005248351.1 or WP_005249328.1 or WP_005250252.1 or WP_005250766.1 or WP_005251119.1 or WP_005252295.1 or WP_025431983.1 or WP_143767565.1.
- Acetoacetyl-CoA + H+ + NADH <-> (S)-3-Hydroxybutanoyl-CoA + NAD+ in the cytosol. 3-hydroxyacyl-CoA dehydrogenase (acetoacetyl-CoA) (EC 1.1.1.35), encoded by WP_005240908.1 or WP_005246568.1 or WP_005250769.1 or WP_005251685.1.
- (S)-3-Hydroxybutanoyl-CoA + NAD+ -> Acetoacetyl-CoA + H+ + NADH in the cytosol. 3-hydroxyacyl-CoA dehydrogenase (acetoacetyl-CoA) (EC 1.1.1.35), encoded by WP_005240908.1 or WP_005242640.1 or WP_005246568.1 or WP_005249833.1.
- Acetoacetyl-CoA + CoA -> 2 Acetyl-CoA in the cytosol. 3-ketoacyl-CoA thiolase (EC 2.3.1.9), encoded by WP_005238450.1 or WP_005242715.1 or WP_005243703.1 or WP_025433311.1.
- Acetyl-CoA + Butanoyl-CoA <-> 3-Oxohexanoyl-CoA + CoA in the cytosol. Acetyl-CoA C-acyltransferase (butanoyl-CoA) (r) (EC 2.3.1.16, 2.3.1.9), encoded by WP_005238450.1 or WP_005242715.1 or WP_005243703.1 or WP_005244682.1 or WP_005249328.1 or WP_005251119.1 or WP_025431983.1 or WP_143767565.1.
- 3-Oxohexanoyl-CoA + H+ + NADH <-> (S)-3-Hydroxyhexanoyl-CoA + NAD+ in the cytosol. 3-hydroxyacyl-CoA dehydrogenase (3-oxohexanoyl-CoA) (EC 1.1.1.211, 1.1.1.35), encoded by WP_005240908.1 or WP_005246568.1 or WP_005250769.1 or WP_005251685.1.
- (S)-3-Hydroxyhexanoyl-CoA + NAD+ -> 3-Oxohexanoyl-CoA + H+ + NADH in the cytosol. 3-hydroxyacyl-CoA dehydrogenase (3-oxohexanoyl-CoA) (EC 1.1.1.211, 1.1.1.35), encoded by WP_005240908.1 or WP_005246568.1 or WP_005249833.1.
- Acetyl-CoA + Hexanoyl-CoA (n-C6:0CoA) <-> 3-Oxooctanoyl-CoA + CoA in the cytosol. Acetyl-CoA C-acyltransferase (hexanoyl-CoA) (r) (EC 2.3.1.9), encoded by WP_005238450.1 or WP_005242715.1 or WP_005243703.1 or WP_005244682.1 or WP_005249328.1 or WP_005251119.1 or WP_025431983.1 or WP_143767565.1.
- 3-Oxooctanoyl-CoA + H+ + NADH <-> (S)-3-Hydroxyoctanoyl-CoA + NAD+ in the cytosol. 3-hydroxyacyl-CoA dehydrogenase (3-oxooctanoyl-CoA) (EC 1.1.1.211, 1.1.1.35), encoded by WP_005240908.1 or WP_005246568.1 or WP_005250769.1 or WP_005251685.1.
- (S)-3-Hydroxyoctanoyl-CoA + NAD+ -> 3-Oxooctanoyl-CoA + H+ + NADH in the cytosol. 3-hydroxyacyl-CoA dehydrogenase (3-oxooctanoyl-CoA) (EC 1.1.1.211, 1.1.1.35), encoded by WP_005240908.1 or WP_005246568.1 or WP_005249833.1.
- Acetyl-CoA + Octanoyl-CoA (n-C8:0CoA) <-> 3-Oxodecanoyl-CoA + CoA in the cytosol. Acetyl-CoA C-acyltransferase (octanoyl-CoA) (r) (EC 2.3.1.16, 2.3.1.9), encoded by WP_005238450.1 or WP_005242715.1 or WP_005243703.1 or WP_005244682.1 or WP_005249328.1 or WP_005251119.1 or WP_025431983.1 or WP_143767565.1.
- 3-Oxodecanoyl-CoA + H+ + NADH <-> (S)-3-Hydroxydecanoyl-CoA + NAD+ in the cytosol. 3-hydroxyacyl-CoA dehydrogenase (3-oxodecanoyl-CoA) (EC 1.1.1.211, 1.1.1.35), encoded by WP_005240908.1 or WP_005246568.1 or WP_005250769.1 or WP_005251685.1.
- (S)-3-Hydroxydecanoyl-CoA <-> Trans-Dec-2-enoyl-CoA + H2O in the cytosol. 3-hydroxyacyl-CoA dehydratase (3-hydroxydecanoyl-CoA) (EC 4.2.1.17, 4.2.1.74), encoded by WP_005240312.1 or WP_005240908.1 or WP_005241264.1 or WP_005242233.1 or WP_005244486.1 or WP_005246568.1 or WP_005248530.1 or WP_005248565.1 or WP_005248946.1 or WP_005250863.1 or WP_005250878.1 or WP_005251515.1.
- Decanoyl-CoA (n-C10:0CoA) + FAD <-> Trans-Dec-2-enoyl-CoA + FADH2 in the cytosol. Acyl-CoA dehydrogenase (decanoyl-CoA) (EC 1.3.99.3), encoded by WP_005243698.1 or WP_005244551.1 or WP_005245237.1 or WP_005245270.1 or WP_005252230.1 or WP_005252736.1 or WP_005252874.1.
- (S)-3-Hydroxydecanoyl-CoA + NAD+ -> 3-Oxodecanoyl-CoA + H+ + NADH in the cytosol. 3-hydroxyacyl-CoA dehydrogenase (3-oxodecanoyl-CoA) (EC 1.1.1.211, 1.1.1.35), encoded by WP_005240908.1 or WP_005246568.1 or WP_005249833.1.
- Acetyl-CoA + Dodecanoyl-CoA (n-C12:0CoA) <-> 3-Oxotetradecanoyl-CoA + CoA in the cytosol. Acetyl-CoA C-acyltransferase (dodecanoyl-CoA) (r) (EC 2.3.1.16, 2.3.1.9), encoded by WP_005238450.1 or WP_005242715.1 or WP_005243703.1 or WP_005244682.1 or WP_005249328.1 or WP_005251119.1 or WP_025431983.1 or WP_143767565.1.
- 3-Oxotetradecanoyl-CoA + H+ + NADH <-> (S)-3-Hydroxytetradecanoyl-CoA + NAD+ in the cytosol. 3-hydroxyacyl-CoA dehydrogenase (3-oxotetradecanoyl-CoA) (EC 1.1.1.211, 1.1.1.35), encoded by WP_005240908.1 or WP_005246568.1 or WP_005250769.1 or WP_005251685.1.
- (S)-3-Hydroxytetradecanoyl-CoA + NAD+ -> 3-Oxotetradecanoyl-CoA + H+ + NADH in the cytosol. 3-hydroxyacyl-CoA dehydrogenase (3-oxotetradecanoyl-CoA) (EC 1.1.1.211, 1.1.1.35), encoded by WP_005240908.1 or WP_005246568.1 or WP_005249833.1.
- Acetyl-CoA + Tetradecanoyl-CoA (n-C14:0CoA) <-> 3-Oxohexadecanoyl-CoA + CoA in the cytosol. Acetyl-CoA C-acyltransferase (tetradecanoyl-CoA) (r) (EC 2.3.1.155, 2.3.1.16, 2.3.1.9), encoded by WP_005238450.1 or WP_005242715.1 or WP_005243703.1 or WP_005244682.1 or WP_005249328.1 or WP_005251119.1 or WP_025431983.1 or WP_143767565.1.
- 3-Oxohexadecanoyl-CoA + H+ + NADH <-> (S)-3-Hydroxyhexadecanoyl-CoA + NAD+ in the cytosol. 3-hydroxyacyl-CoA dehydrogenase (3-oxohexadecanoyl-CoA) (EC 1.1.1.211, 1.1.1.35), encoded by WP_005240908.1 or WP_005246568.1 or WP_005250769.1 or WP_005251685.1.
- (S)-3-Hydroxyhexadecanoyl-CoA + NAD+ -> 3-Oxohexadecanoyl-CoA + H+ + NADH in the cytosol. 3-hydroxyacyl-CoA dehydrogenase (3-oxohexadecanoyl-CoA) (EC 1.1.1.211, 1.1.1.35), encoded by WP_005240908.1 or WP_005246568.1 or WP_005249833.1.
- 3-Oxooctadecanoyl-CoA + CoA <-> Acetyl-CoA + Palmitoyl-CoA (n-C16:0CoA) in the cytosol. Acetyl-CoA acyltransferase (hexadecanoyl-CoA), (r), encoded by WP_005238450.1 or WP_005242715.1 or WP_005243703.1 or WP_005244682.1 or WP_005251119.1 or WP_143767565.1.
- Acetyl-CoA + ATP + Bicarbonate -> ADP + H+ + Malonyl-CoA + Phosphate in the cytosol. Acetyl-CoA carboxylase (EC 6.4.1.2), encoded by WP_005239994.1 or WP_005248832.1 or WP_005250640.1 or WP_025432470.1 or (WP_005239994.1 and WP_025431917.1).
- Acyl carrier protein + Malonyl-CoA <-> CoA + Malonyl-[acyl-carrier protein] in the cytosol. Malonyl-CoA-ACP transacylase (EC 2.3.1.-, 2.3.1.0, 2.3.1.39), encoded by WP_005247836.1 or WP_005247839.1 or WP_005248538.1.
- Acetoacetyl-ACP + 14 H+ + 4 Malonyl-[acyl-carrier protein] + 10 NADPH -> 4 Acyl carrier protein + 4 CO2 + Dodecanoyl-ACP (n-C12:0ACP) + 5 H2O + 10 NADP+ in the cytosol. Fatty acid biosynthesis (n-C12:0), encoded by WP_005252932.1.
- Acyl carrier protein + Acetyl-CoA <-> Acetyl-ACP + CoA in the cytosol. Acetyl-CoA ACP transacylase (EC 2.3.1.-, 2.3.1.179, 2.3.1.180), encoded by WP_005246169.1 or WP_005247839.1 or WP_005247960.1 or WP_005248538.1.
- Acetyl-ACP + H+ + Malonyl-[acyl-carrier protein] -> Acyl carrier protein + Acetoacetyl-ACP + CO2 in the cytosol. Beta-ketoacyl-ACP synthase (EC 2.3.1.-, 2.3.1.179, 2.3.1.180), encoded by WP_005246169.1 or WP_005247960.1.
- Acetoacetyl-ACP + 17 H+ + 5 Malonyl-[acyl-carrier protein] + 12 NADPH -> 5 Acyl carrier protein + 5 CO2 + 6 H2O + Myristoyl-ACP (n-C14:0ACP) + 12 NADP+ in the cytosol. Fatty acid biosynthesis (n-C14:0), encoded by WP_005244469.1 or WP_005252932.1.
- Acetoacetyl-ACP + 16 H+ + 5 Malonyl-[acyl-carrier protein] + 11 NADPH -> 5 Acyl carrier protein + 5 CO2 + 6 H2O + 11 NADP+ + Cis-tetradec-7-enoyl-[acyl-carrier protein] (n-C14:1) in the cytosol. Fatty acid biosynthesis (n-C14:1), encoded by WP_005252932.1.
- Acetoacetyl-ACP + 20 H+ + 6 Malonyl-[acyl-carrier protein] + 14 NADPH -> 6 Acyl carrier protein + 6 CO2 + 7 H2O + 14 NADP+ + Palmitoyl-ACP (n-C16:0ACP) in the cytosol. Fatty acid biosynthesis (n-C16:0), encoded by WP_005244469.1 or WP_005252932.1.
- Acetoacetyl-ACP + 19 H+ + 6 Malonyl-[acyl-carrier protein] + 13 NADPH -> 6 Acyl carrier protein + 6 CO2 + 7 H2O + Cis-hexadec-9-enoyl-[acyl-carrier protein] (n-C16:1) + 13 NADP+ in the cytosol. Fatty acid biosynthesis (n-C16:1), encoded by WP_005252932.1.
- Acetoacetyl-ACP + 22 H+ + 7 Malonyl-[acyl-carrier protein] + 15 NADPH -> 7 Acyl carrier protein + 7 CO2 + 8 H2O + 15 NADP+ + Cis-octadec-11-enoyl-[acyl-carrier protein] (n-C18:1) in the cytosol. Fatty acid biosynthesis (n-C18:1), encoded by WP_005244469.1 or WP_005252932.1.
- Dodecanoyl-ACP (n-C12:0ACP) + 2 H+ + Malonyl-[acyl-carrier protein] + NADPH -> (R)-3-Hydroxytetradecanoyl-[acyl-carrier protein] + Acyl carrier protein + CO2 + NADP+ in the cytosol. 3-hydroxy-myristoyl-ACP synthesis, encoded by WP_005247960.1 or WP_005252932.1 or (WP_005245262.1 and WP_005247960.1) or (WP_005247960.1 and WP_005252285.1).
- Acetyl-CoA + H+ + Malonyl-[acyl-carrier protein] -> Acetoacetyl-ACP + CO2 + CoA in the cytosol. Beta-ketoacyl-ACP synthase (2) (EC 2.3.1.180), encoded by WP_005246169.1 or WP_005247960.1.
- H+ + Malonyl-[acyl-carrier protein] -> Acetyl-ACP + CO2 in the cytosol. Malonyl-ACP decarboxylase (EC 2.3.1, 4.1.1.87), encoded by WP_005246169.1.
- 3-Oxododecanoyl-CoA + CoA -> Acetyl-CoA + Decanoyl-CoA (n-C10:0CoA) in the cytosol. Acetyl-CoA C-acyltransferase (decanoyl-CoA) (r) (EC 2.3.1.9), encoded by WP_005238450.1 or WP_005242715.1 or WP_005243703.1 or WP_005244682.1 or WP_005249328.1 or WP_005251119.1 or WP_025431983.1 or WP_143767565.1.
- 3-Oxododecanoyl-CoA + H+ + NADH <-> (S)-3-Hydroxydodecanoyl-CoA + NAD+ in the cytosol. 3-hydroxyacyl-CoA dehydrogenase (3-oxododecanoyl-CoA) (EC 1.1.1.211, 1.1.1.35), encoded by WP_005240908.1 or WP_005246568.1 or WP_005250769.1 or WP_005251685.1.
- (S)-3-Hydroxydodecanoyl-CoA + NAD+ -> 3-Oxododecanoyl-CoA + H+ + NADH in the cytosol. 3-hydroxyacyl-CoA dehydrogenase (3-oxododecanoyl-CoA) (EC 1.1.1.211, 1.1.1.35), encoded by WP_005240908.1 or WP_005246568.1 or WP_005249833.1.
- 3-Oxooctadecanoyl-CoA + H+ + NADH <-> (S)-3-Hydroxyoctadecanoyl-CoA + NAD+ in the cytosol. 3-hydroxyacyl-CoA dehydrogenase (3-oxooctadecanoyl-CoA), peroxisomal (EC 1.1.1.35), encoded by WP_005240908.1 or WP_005246568.1 or WP_005250769.1 or WP_005251685.1.
- (S)-3-Hydroxyoctadecanoyl-CoA + NAD+ -> 3-Oxooctadecanoyl-CoA + H+ + NADH in the cytosol. 3-hydroxyacyl-CoA dehydrogenase (3-oxooctadecanoyl-CoA) (EC 1.1.1.35), encoded by WP_005240908.1 or WP_005246568.1.